One subsystem of AGORA2 Klebsiella pneumoniae subsp pneumoniae KPNIH11, a genome-scale metabolic model of Klebsiella pneumoniae subsp pneumoniae KPNIH11, version 2.01: 15 reactions and 27 genes.
Reactions are grouped by the subsystem they have in other AGORA2 strains.

- Acetoacetyl-CoA + Acetate ⇌ Acetoacetate + Acetyl-CoA in the cytoplasm. Acetyl-CoA:acetoacetyl-CoA transferase, reversible (EC 2.8.3.8), encoded by KPNIH11_RS15715 and KPNIH11_RS15715. MetaNetX MNXR340.
- (R)-3-hydroxybutyrate + Nicotinamide adenine dinucleotide ⇌ Acetoacetate + proton + Nicotinamide adenine dinucleotide - reduced in the cytoplasm. (R)-3-Hydroxybutanoate:NAD+ oxidoreductase (EC 1.1.1.30), encoded by KPNIH11_RS08005 or KPNIH11_RS16235 or WP_002908202.1. MetaNetX MNXR943.
- (R)-Acetoin + Coenzyme A + Nicotinamide adenine dinucleotide ⇌ Acetaldehyde + Acetyl-CoA + proton + Nicotinamide adenine dinucleotide - reduced in the cytoplasm. acetoin dehydrogenase complex (EC 2.3.1.190), encoded by KPNIH11_RS07500 and unknown gene and KPNIH11_RS07505 and KPNIH11_RS07510. MetaNetX MNXR9077.
- Acetate + Butanoyl-CoA ⇌ Acetyl-CoA + Butyrate in the cytoplasm. Acetyl-CoA:butyrate-CoA transferase, reversible (EC 2.8.3.8), encoded by KPNIH11_RS15715 and KPNIH11_RS15715. MetaNetX MNXR980.
- (S)-2-Acetolactate + proton → (R)-Acetoin + Carbon dioxide in the cytoplasm. acetolactate decarboxylase (EC 4.1.1.5), encoded by WP_002908205.1 or KPNIH11_RS07995. MetaNetX MNXR79588.
- R R 2 3 Butanediol + Nicotinamide adenine dinucleotide ⇌ (R)-Acetoin + proton + Nicotinamide adenine dinucleotide - reduced in the cytoplasm. R R butanediol dehydrogenase (EC 1.1.1.4), encoded by KPNIH11_RS07985. MetaNetX MNXR79587.
- Glutaconoyl-CoA ⇌ crotonoyl-CoA(4-) + Carbon dioxide in the cytoplasm. Glutaconyl-1-CoA carboxy-lyase, encoded by WP_004159719.1.
- crotonoyl-CoA(4-) + proton + Nicotinamide adenine dinucleotide - reduced ⇌ Butanoyl-CoA + Nicotinamide adenine dinucleotide in the cytoplasm. acyl-CoA dehydrogenase (butanoyl-CoA) (EC 1.3.8.1), encoded by KPNIH11_RS15450 or KPNIH11_RS07320. MetaNetX MNXR410.
- Butanoyl-CoA + Flavin adenine dinucleotide oxidized → crotonoyl-CoA(4-) + Flavin adenine dinucleotide reduced in the cytoplasm. acyl-CoA dehydrogenase (butanoyl-CoA), encoded by WP_004152018.1 or WP_004151338.1 or KPNIH11_RS23570 or KPNIH11_RS23580.
- Flavin adenine dinucleotide oxidized + glutaryl-CoA(5-) + proton → crotonoyl-CoA(4-) + Carbon dioxide + Flavin adenine dinucleotide reduced in the cytoplasm. glutaryl-CoA dehydrogenase (EC 1.3.8.6), no gene assigned. MetaNetX MNXR83034.
- D-Malate + Nicotinamide adenine dinucleotide → Carbon dioxide + Nicotinamide adenine dinucleotide - reduced + Pyruvate in the cytoplasm. malate decarboxylating oxidoreductase (decarboxylating) (EC 1.1.1.83), encoded by (KPNIH11_RS10015 or KPNIH11_RS20690) and (KPNIH11_RS10015 or KPNIH11_RS20690). MetaNetX MNXR3382.
- Acetoacetyl-CoA + proton + Nicotinamide adenine dinucleotide phosphate - reduced → (S)-3-hydroxybutanoyl-CoA(4-) + Nicotinamide adenine dinucleotide phosphate in the cytoplasm. acetoacetyl-CoA reductase reversible, encoded by KPNIH11_RS08015 or WP_004151181.1 or WP_004151181.1 or KPNIH11_RS08015.
- (S)-3-hydroxybutanoyl-CoA(4-) ⇌ (R)-3-hydroxybutanoyl-CoA(4-) in the cytoplasm. (S)-3-Hydroxybutanoyl-coa[c] 3-epimerase (EC 5.1.2.3), encoded by KPNIH11_RS06875 or KPNIH11_RS26450 or KPNIH11_RS06875 or KPNIH11_RS26450. MetaNetX MNXR6494.
- Water + Nicotinamide adenine dinucleotide + Succinic semialdehyde ⇌ 2 proton + Nicotinamide adenine dinucleotide - reduced + Succinate in the cytoplasm. succinate-semialdehyde dehydrogenase (NAD), reversible (EC 1.2.1.16, 1.2.1.24), encoded by KPNIH11_RS16035 or KPNIH11_RS03610 or WP_004146794.1. MetaNetX MNXR4909.
- Water + Nicotinamide adenine dinucleotide phosphate + Succinic semialdehyde ⇌ 2 proton + Nicotinamide adenine dinucleotide phosphate - reduced + Succinate in the cytoplasm. succinate-semialdehyde dehydrogenase (NADP), reversible (EC 1.2.1.16), encoded by KPNIH11_RS07430. MetaNetX MNXR4910.

Genes: KPNIH11_RS06875, KPNIH11_RS26450, KPNIH11_RS15715, WP_002908205.1, KPNIH11_RS07995, KPNIH11_RS15450, KPNIH11_RS07320, WP_004152018.1, WP_004151338.1, KPNIH11_RS23570, KPNIH11_RS23580, KPNIH11_RS07500, KPNIH11_RS07505, KPNIH11_RS07510, KPNIH11_RS08005, KPNIH11_RS16235, WP_002908202.1, KPNIH11_RS07985, WP_004159719.1, KPNIH11_RS10015, KPNIH11_RS20690, KPNIH11_RS08015, WP_004151181.1, KPNIH11_RS16035, KPNIH11_RS03610, WP_004146794.1, KPNIH11_RS07430

Subsystem: Butanoate metabolism